One subsystem of Leptolyngbya_sp.O-77 (paromita98/RECONSTRUCTION-OF-GENOME-SCALE-METABOLIC-MODEL), a genome-scale metabolic model of an organism or community that the file does not name: 11 reactions and 7 genes.

reaction | equation | compartment | EC | gene rule | PMID
ATP:pyruvate,water phosphotransferase | H2O + Pyruvate + ATP -> Phosphate + 3 H+ + AMP + Phosphoenolpyruvate | cytosol | 2.7.9.2 | NZ_AP017367_1_1410730_1413174 or NZ_AP017367_1_4639656_4637257 | -
phosphate:oxaloacetate carboxy-lyase (adding phosphate;phosphoenolpyruvate-forming) | H2O + CO2 + Phosphoenolpyruvate -> Phosphate + H+ + Oxaloacetate | cytosol | 4.1.1.31 | NZ_AP017367_1_710088_713105 | -
(S)-malate:NAD+ oxidoreductase | NAD + L-Malate <-> H+ + NADH + Oxaloacetate | cytosol | 1.1.1.37 | NZ_AP017367_1_4465484_4464633 | -
(S)-malate hydro-lyase (fumarate-forming) | L-Malate <-> H2O + Fumarate | cytosol | 4.2.1.2 | NZ_AP017367_1_2391828_2390440 | -
fumarate reductase | Fumarate + Menaquinol 8 -> Succinate + Menaquinone 8 | cytosol | 1.3.5.1 | NZ_AP017367_1_1812953_1811457 | -
Succinate:CoA ligase (ADP-forming) | ATP + CoA + Succinate <-> Phosphate + ADP + Succinyl-CoA | cytosol | 6.2.1.5 | NZ_AP017367_1_2642024_2642890 | -
succinate dehydrogenase (menaquinol 7:0 proton) | Fumarate [cytosol] + mql7 [extracellular space] <-> Succinate [cytosol] + Menaquinone 7 [extracellular space] | several | 1.3.5.1 | NZ_AP017367_1_1812953_1811457 | -
fumarate reductase | Fumarate + 2-Demethylmenaquinol 8 -> Succinate + 2-Demethylmenaquinone 8 | cytosol | 1.3.5.1 | NZ_AP017367_1_1812953_1811457 | -
fumarate reductase | Fumarate + Menaquinol6 -> Succinate + Menaquinone6 | cytosol | 1.3.5.1, 1.3.5.4 | NZ_AP017367_1_1812953_1811457 | -
succinate dehydrogenase (methylmenaquinol 7: 0proton) | Fumarate [cytosol] + methymenaquinol 7 [extracellular space] -> Succinate [cytosol] + methylmenaquinone 7 [extracellular space] | several | 1.3.5.1 | NZ_AP017367_1_1812953_1811457 | -
Itaconate:CoA ligase (ADP-forming) | H+ + ATP + CoA + Itaconate <-> Phosphate + ADP + Itaconyl-CoA | cytosol | 6.2.1.5 | NZ_AP017367_1_2642024_2642890 | -

Subsystem: CARBOX-HYDROX-BUT-CYC